One subsystem of output (mishakula-group/BioEMMA_article), a genome-scale metabolic model of an organism or community that the file does not name: 3 reactions and 1 gene.

1. rxn04674, EC 2.1.1.163
   S-Adenosyl-L-methionine + Demethylphylloquinone → H+ + S-Adenosyl-homocysteine + Vitamin K1  (cytosol)
   Genes: GJPNBCKF_03113

2. S-adenosylmethione:2-demthylmenaquinole methyltransferase (menaquinone 8), EC 2.1.1.163
   S-Adenosyl-L-methionine + 2-Demethylmenaquinol 8 → H+ + S-Adenosyl-homocysteine + Menaquinol 8  (cytosol)
   Genes: GJPNBCKF_03113

3. RXN-9220, EC 2.1.1.163
   S-Adenosyl-L-methionine + 2-[(2E,6E,10E,14E,18E)-3,7,11,15,19,23-hexamethyltetracosa-2,6,10,14,18,22-hexaen-1-yl]naphthalene-1,4-diol → H+ + S-Adenosyl-homocysteine + Menaquinol6  (cytosol)
   Genes: GJPNBCKF_03113

Subsystem: menaquinol-4 biosynthesis I